A KEGG organism pathway
Organism: Micromonospora sp. SH-82 (Prokaryotes > Bacteria > Actinomycetota > Micromonospora)
The steps and any description are KEGG's general ones. This genome's genes are matched to them by orthology.
Only part of this genome's gene assignments is listed here.

## Reaction sequence 1
1. Glycine + Lipoylprotein <=> [Protein]-S8-aminomethyldihydrolipoyllysine + CO2 (R03425, EC 1.4.4.2). Catalysed by glycine cleavage system P protein (glycine dehydrogenase): gcvP (WHN02_18560).
2. [Protein]-S8-aminomethyldihydrolipoyllysine + Tetrahydrofolate <=> Dihydrolipoylprotein + 5,10-Methylenetetrahydrofolate + Ammonia (R04125, EC 2.1.2.10). Catalysed by glycine cleavage system T protein (aminomethyltransferase): gcvT (WHN02_24860).
3. Dihydrolipoylprotein => Lipoylprotein. Dihydrolipoylprotein + NAD+ <=> Lipoylprotein + NADH + H+ (R03815, EC 1.8.1.4). Catalysed by dihydrolipoyl dehydrogenase: lpdA (WHN02_24875).
4. From the substrate of step 2: Glycine + Tetrahydrofolate => Ammonia + 5,10-Methylenetetrahydrofolate. Glycine + Tetrahydrofolate + NAD+ <=> 5,10-Methylenetetrahydrofolate + Ammonia + CO2 + NADH + H+ (R01221, EC 1.4.1.27). Catalysed by glycine cleavage system P protein (glycine dehydrogenase): gcvP; dihydrolipoyl dehydrogenase: lpdA; glycine cleavage system T protein (aminomethyltransferase): gcvT; glycine cleavage system H protein: gcvH (WHN02_18525).

## Reaction sequence 2
1. L-Serine + L-Homocysteine => L-Cystathionine. L-Serine + L-Homocysteine <=> L-Cystathionine + H2O (R01290, EC 4.2.1.22). Catalysed by cystathionine beta-synthase: WHN02_09100.
2. L-Cystathionine <=> L-Cysteine. L-Cystathionine + H2O <=> L-Cysteine + Ammonia + 2-Oxobutanoate (R01001, EC 4.4.1.1). Catalysed by cystathionine gamma-lyase: WHN02_10605.

## Reaction sequence 3 (genes listed for only part of it)
1. 3-Phospho-D-glycerate <=> 3-Phosphonooxypyruvate. 3-Phospho-D-glycerate + NAD+ <=> 3-Phosphonooxypyruvate + NADH + H+ (R01513, EC 1.1.1.95). Catalysed by D-3-phosphoglycerate dehydrogenase / 2-oxoglutarate reductase: WHN02_25730.
2. 3-Phosphonooxypyruvate <=> O-Phospho-L-serine. O-Phospho-L-serine + 2-Oxoglutarate <=> 3-Phosphonooxypyruvate + L-Glutamate (R04173, EC 2.6.1.52). Catalysed by phosphoserine aminotransferase: serC (WHN02_07205).
3. O-Phospho-L-serine => L-Serine. Reaction R00582.

## Further reactions
L-Homoserine => O-Phospho-L-homoserine. ATP + L-Homoserine <=> ADP + O-Phospho-L-homoserine (R01771, EC 2.7.1.39). Catalysed by homoserine kinase: thrB (WHN02_00010).
O-Phospho-L-homoserine => L-Threonine. O-Phospho-L-homoserine + H2O <=> L-Threonine + Orthophosphate (R01466, EC 4.2.3.1). Catalysed by threonine synthase: thrC (WHN02_00040), thrC (WHN02_02685).
L-Serine => Pyruvate. L-Serine <=> Pyruvate + Ammonia (R00220, EC 4.3.1.19). Catalysed by threonine dehydratase: ilvA (WHN02_09155).
Glycine => Glyoxylate. Glycine + H2O + Oxygen <=> Glyoxylate + Ammonia + Hydrogen peroxide (R00366, EC 1.4.3.3). Catalysed by D-amino-acid oxidase: WHN02_24070.
L-Threonine => 2-Oxobutanoate. L-Threonine <=> 2-Oxobutanoate + Ammonia (R00996, EC 4.3.1.19). Catalysed by threonine dehydratase: ilvA.
L-Serine => L-Cysteine. L-Serine + Hydrogen sulfide <=> L-Cysteine + H2O (R00891, EC 4.2.1.22). Catalysed by cystathionine beta-synthase: WHN02_09100.
L-Serine => L-Tryptophan. L-Serine + Indoleglycerol phosphate <=> L-Tryptophan + D-Glyceraldehyde 3-phosphate + H2O (R02722, EC 4.2.1.20). Catalysed by tryptophan synthase alpha chain: trpA (WHN02_24120).

Name of this pathway: Glycine, serine and threonine metabolism - Micromonospora sp. SH-82
KEGG pathway micn00260
Class: Metabolism > Amino acid metabolism

## Modules complete in this genome
Cysteine biosynthesis, homocysteine + serine => cysteine (M00338)
Glycine cleavage system (M00621)
